One subsystem of Model Exported from COBRA Toolbox (emilpaulitz/PCM), a genome-scale metabolic model of an organism or community that the file does not name: 4 reactions and 7 genes.

reaction | equation | compartment | EC | gene rule | PMID
NAD kinase | Adenosine 5-triphosphate + Nicotinamide adenine dinucleotide → Nicotinamide adenine dinucleotide phosphate + Adenosine 5-diphosphate + H+, proton | chloroplast | 2.7.1.23 | KIW84_052577 | -
NADPH:NAD+ oxidoreductase | Nicotinamide adenine dinucleotide + Nicotinamide adenine dinucleotide phosphate - reduced ⇌ Nicotinamide adenine dinucleotide - reduced + Nicotinamide adenine dinucleotide phosphate | chloroplast | - | - | -
NADP+ 2'-phosphohydrolase | H2O, water + Nicotinamide adenine dinucleotide phosphate → Nicotinamide adenine dinucleotide + Orthophosphate | chloroplast | 3.1.3.108 | lcl_JAMSHJ010000007.1_prot_KAI5390847.1_8443 | -
ATP:NADH 2'-phosphotransferase | Adenosine 5-triphosphate + Nicotinamide adenine dinucleotide - reduced → Nicotinamide adenine dinucleotide phosphate - reduced + Adenosine 5-diphosphate + H+, proton | chloroplast | 2.7.1.86 | Potri.001G256100 or Potri.009G051500 or Potri.T085300 or Potri.011G104400 or Potri.T085900 | -

Genes: KIW84_052577, lcl_JAMSHJ010000007.1_prot_KAI5390847.1_8443, Potri.001G256100, Potri.009G051500, Potri.T085300, Potri.011G104400, Potri.T085900

Subsystem: MetaCyc:NAD(P)/NADPH interconversion